A KEGG organism pathway
Organism: Sulfuriferula sp. AH1 (Prokaryotes > Bacteria > Betaproteobacteria > Sulfuriferula) (part 2 of 2)
Derived from the reference map by orthology, which does not show that the pathway is active here.

Further reactions:
* L-Tryptophan <=> Tryptamine. L-Tryptophan <=> Tryptamine + CO2 (R00685, EC 4.1.1.105, 4.1.1.28). Catalysed by aromatic-L-amino-acid/L-tryptophan decarboxylase: CAP31_05235.
* Acetyl-CoA + Oxaloacetate <=> Citrate. Citrate + CoA <=> Acetyl-CoA + H2O + Oxaloacetate (R00351, EC 2.3.3.1). Catalysed by citrate synthase: CAP31_05745.
* Citrate <=> cis-Aconitate. Citrate <=> cis-Aconitate + H2O (R01325, EC 4.2.1.3). Catalysed by aconitate hydratase: CAP31_05550.
* cis-Aconitate <=> Isocitrate. Isocitrate <=> cis-Aconitate + H2O (R01900, EC 4.2.1.3). Catalysed by aconitate hydratase: CAP31_05550.
* L-Serine <=> O-Acetyl-L-serine. L-Serine + Acetyl-CoA <=> O-Acetyl-L-serine + CoA (R00586, EC 2.3.1.30). Catalysed by serine O-acetyltransferase: CAP31_00230, CAP31_08730, CAP31_13115.
* Chorismate <=> Prephenate (R01715, EC 5.4.99.5). Catalysed by chorismate mutase / prephenate dehydratase: CAP31_09925.
* Prephenate <=> Phenylpyruvate. Prephenate <=> Phenylpyruvate + H2O + CO2 (R01373, EC 4.2.1.51). Catalysed by chorismate mutase / prephenate dehydratase: CAP31_09925.
* Phenylpyruvate <=> L-Phenylalanine. L-Phenylalanine + 2-Oxoglutarate <=> Phenylpyruvate + L-Glutamate (R00694, EC 2.6.1.1, 2.6.1.9). Catalysed by aspartate aminotransferase: CAP31_08510; histidinol-phosphate aminotransferase: CAP31_05315, CAP31_09920.
* L-Arogenate <=> L-Phenylalanine. L-Arogenate <=> L-Phenylalanine + H2O + CO2 (R00691, EC 4.2.1.51). Catalysed by chorismate mutase / prephenate dehydratase: CAP31_09925.
* L-Glutamate + L-Cysteine => gamma-L-Glutamyl-L-cysteine. ATP + L-Glutamate + L-Cysteine <=> ADP + Orthophosphate + gamma-L-Glutamyl-L-cysteine (R00894, EC 6.3.2.2). Catalysed by glutamate---cysteine ligase: CAP31_04225.
* trans,trans-Farnesyl diphosphate <=> di-trans,poly-cis-Undecaprenyl diphosphate. trans,trans-Farnesyl diphosphate + 8 Isopentenyl diphosphate <=> di-trans,poly-cis-Undecaprenyl diphosphate + 8 Diphosphate (R06447, EC 2.5.1.31). Catalysed by undecaprenyl diphosphate synthase: CAP31_04575.
* trans,trans-Farnesyl diphosphate <=> all-trans-Octaprenyl diphosphate. trans,trans-Farnesyl diphosphate + 5 Isopentenyl diphosphate <=> all-trans-Octaprenyl diphosphate + 5 Diphosphate (R09248, EC 2.5.1.90). Catalysed by octaprenyl-diphosphate synthase: CAP31_11580.
* S-Farnesyl protein <=> Protein C-terminal S-farnesyl-L-cysteine. S-Farnesyl protein + H2O <=> Protein C-terminal S-farnesyl-L-cysteine + Peptide (R09845, EC 3.4.24.84). Catalysed by STE24 endopeptidase: CAP31_10755.
* Acyl-carrier protein + Malonyl-CoA <=> Malonyl-[acyl-carrier protein]. Malonyl-CoA + Acyl-carrier protein <=> CoA + Malonyl-[acyl-carrier protein] (R01626, EC 2.3.1.39). Catalysed by [acyl-carrier-protein] S-malonyltransferase: CAP31_08005.
* Acetyl-CoA <=> Malonyl-CoA. ATP + Acetyl-CoA + HCO3- <=> ADP + Orthophosphate + Malonyl-CoA (R00742, EC 6.4.1.2). Catalysed by acetyl-CoA carboxylase, biotin carboxylase subunit: CAP31_14385; acetyl-CoA carboxylase carboxyl transferase subunit alpha: CAP31_13955; acetyl-CoA carboxylase carboxyl transferase subunit beta: CAP31_02985; acetyl-CoA carboxylase biotin carboxyl carrier protein: CAP31_14380.
* Acetate <=> Acetyl-CoA. ATP + Acetate + CoA <=> AMP + Diphosphate + Acetyl-CoA (R00235, EC 6.2.1.1). Catalysed by acetyl-CoA synthetase: CAP31_04890.
* Malonyl-CoA <=> Dodecanoyl-[acyl-carrier protein]. Malonyl-CoA + Acetyl-CoA <=> Dodecanoyl-[acyl-carrier protein] (R11671). Catalysed by 3-oxoacyl-[acyl-carrier protein] reductase: CAP31_04780, CAP31_06660, fabG (CAP31_08000); enoyl-[acyl-carrier protein] reductase I: CAP31_08090; [acyl-carrier-protein] S-malonyltransferase: CAP31_08005.
* L-Aspartate <=> Oxaloacetate. L-Aspartate + 2-Oxoglutarate <=> Oxaloacetate + L-Glutamate (R00355, EC 2.6.1.1). Catalysed by aspartate aminotransferase: CAP31_08510.
* 2,3-Bis-(O-geranylgeranyl)-sn-glycerol 1-phosphate <=> 2,3-Bis-(O-phytanyl)-sn-glycerol 1-phosphate. 2,3-Bis-(O-phytanyl)-sn-glycerol 1-phosphate + 8 NAD+ <=> 2,3-Bis-(O-geranylgeranyl)-sn-glycerol 1-phosphate + 8 NADH + 8 H+ (R10325, EC 1.3.1.101). Catalysed by digeranylgeranylglycerophospholipid reductase: CAP31_01895.
* 2,3-Bis-(O-geranylgeranyl)-sn-glycerol 1-phosphate <=> 2,3-Bis-(O-phytanyl)-sn-glycerol 1-phosphate. 2,3-Bis-(O-phytanyl)-sn-glycerol 1-phosphate + 8 NADP+ <=> 2,3-Bis-(O-geranylgeranyl)-sn-glycerol 1-phosphate + 8 NADPH + 8 H+ (R10326, EC 1.3.1.101). Catalysed by digeranylgeranylglycerophospholipid reductase: CAP31_01895.
* 2,3-Bis-(O-geranylgeranyl)-sn-glycerol 1-phosphate <=> 2,3-Bis-(O-phytanyl)-sn-glycerol 1-phosphate. 2,3-Bis-(O-phytanyl)-sn-glycerol 1-phosphate + Acceptor <=> 2,3-Bis-(O-geranylgeranyl)-sn-glycerol 1-phosphate + Reduced acceptor (R10331, EC 1.3.7.11). Catalysed by digeranylgeranylglycerophospholipid reductase: CAP31_01895.
* Pyruvate <=> Phosphoenolpyruvate. ATP + Pyruvate + H2O <=> AMP + Phosphoenolpyruvate + Orthophosphate (R00199, EC 2.7.9.2). Catalysed by pyruvate, water dikinase: CAP31_04330.
* Pyruvate <=> Phosphoenolpyruvate. ATP + Pyruvate <=> ADP + Phosphoenolpyruvate (R00200, EC 2.7.1.40). Catalysed by pyruvate kinase: CAP31_00915, CAP31_09385.
* Pyruvate <=> Acetyl-CoA. Pyruvate + CoA + NAD+ <=> Acetyl-CoA + CO2 + NADH + H+ (R00209, EC 1.2.1.104). Catalysed by pyruvate dehydrogenase E1 component subunit alpha: CAP31_06325; pyruvate dehydrogenase E1 component subunit beta: CAP31_06320; dihydrolipoyl dehydrogenase: CAP31_06315, CAP31_12995.
* 4-Coumarate <=> 4-Hydroxystyrene. 4-Coumarate <=> 4-Hydroxystyrene + CO2 (R02952, EC 4.1.1.102). Catalysed by flavin prenyltransferase: CAP31_13215.
* 3,4-Dihydroxy-L-phenylalanine <=> Dopamine. 3,4-Dihydroxy-L-phenylalanine <=> Dopamine + CO2 (R02080, EC 4.1.1.28). Catalysed by aromatic-L-amino-acid/L-tryptophan decarboxylase: CAP31_05235.
* Dopamine <=> 3,4-Dihydroxyphenylacetaldehyde. Dopamine + H2O + Oxygen <=> 3,4-Dihydroxyphenylacetaldehyde + Ammonia + Hydrogen peroxide (R04300, EC 1.4.3.4). Catalysed by monoamine oxidase: CAP31_00055.
* L-Tyrosine <=> 3-(4-Hydroxyphenyl)pyruvate. L-Tyrosine + 2-Oxoglutarate <=> 3-(4-Hydroxyphenyl)pyruvate + L-Glutamate (R00734, EC 2.6.1.1, 2.6.1.9). Catalysed by aspartate aminotransferase: CAP31_08510; histidinol-phosphate aminotransferase: CAP31_05315, CAP31_09920.
* L-Tyrosine <=> Tyramine. L-Tyrosine <=> Tyramine + CO2 (R00736, EC 4.1.1.28). Catalysed by aromatic-L-amino-acid/L-tryptophan decarboxylase: CAP31_05235.
* Dimethylallyl diphosphate <=> tRNA containing 6-isopentenyladenosine. Dimethylallyl diphosphate + tRNA adenine <=> Diphosphate + tRNA containing 6-isopentenyladenosine (R01122, EC 2.5.1.75). Catalysed by tRNA dimethylallyltransferase: CAP31_05485.
* Dimethylallyl diphosphate <=> 1-Hydroxy-2-methyl-2-butenyl 4-diphosphate. Dimethylallyl diphosphate + 2 Oxidized ferredoxin + H2O <=> 1-Hydroxy-2-methyl-2-butenyl 4-diphosphate + 2 Reduced ferredoxin + 2 H+ (R08210, EC 1.17.7.4). Catalysed by 4-hydroxy-3-methylbut-2-en-1-yl diphosphate reductase: CAP31_03475.
* Menaquinone <=> Menaquinol. Menaquinone + H+ + NADH <=> Menaquinol + NAD+ (R02964, EC 1.6.5.2). Catalysed by NAD(P)H dehydrogenase (quinone): CAP31_09430.
* Phylloquinol <=> Phylloquinone. Phylloquinone + NADH + H+ <=> Phylloquinol + NAD+ (R03816, EC 1.6.5.2). Catalysed by NAD(P)H dehydrogenase (quinone): CAP31_09430.
* L-Valine <=> 3-Methyl-2-oxobutanoic acid. L-Valine + Pyruvate <=> 3-Methyl-2-oxobutanoic acid + L-Alanine (R01215, EC 2.6.1.66). Catalysed by alanine-synthesizing transaminase: CAP31_03375.
* 2-Oxoglutarate <=> Succinyl-CoA. 2-Oxoglutarate + CoA + NAD+ <=> Succinyl-CoA + CO2 + NADH + H+ (R08549, EC 1.2.1.105). Catalysed by 2-oxoglutarate dehydrogenase E1 component: CAP31_05750; dihydrolipoyl dehydrogenase: CAP31_06315, CAP31_12995; 2-oxoglutarate dehydrogenase E2 component (dihydrolipoamide succinyltransferase): CAP31_05755.
* L-Glutamate <=> 2-Oxoglutarate. 2 L-Glutamate + NADP+ <=> L-Glutamine + 2-Oxoglutarate + NADPH + H+ (R00114, EC 1.4.1.13). Catalysed by glutamate synthase (NADPH) small chain: CAP31_14090.
* L-Glutamate <=> L-Glutamyl 5-phosphate. ATP + L-Glutamate <=> ADP + L-Glutamyl 5-phosphate (R00239, EC 2.7.2.11). Catalysed by glutamate 5-kinase: CAP31_11600.
* L-Glutamate <=> N-Acetyl-L-glutamate. Acetyl-CoA + L-Glutamate <=> CoA + N-Acetyl-L-glutamate (R00259, EC 2.3.1.1). Catalysed by glutamate N-acetyltransferase / amino-acid N-acetyltransferase: CAP31_12930; amino-acid N-acetyltransferase: CAP31_00950.
* N-Acetyl-L-glutamate <=> N-Acetyl-L-glutamate 5-phosphate. ATP + N-Acetyl-L-glutamate <=> ADP + N-Acetyl-L-glutamate 5-phosphate (R02649, EC 2.7.2.8). Catalysed by acetylglutamate kinase: CAP31_00990.
* Uroporphyrinogen I <=> Coproporphyrinogen I. Uroporphyrinogen I <=> Coproporphyrinogen I + 4 CO2 (R04972, EC 4.1.1.37). Catalysed by uroporphyrinogen decarboxylase: CAP31_14095.
* 3-Phospho-D-glycerate <=> 3-Phospho-D-glyceroyl phosphate. ATP + 3-Phospho-D-glycerate <=> ADP + 3-Phospho-D-glyceroyl phosphate (R01512, EC 2.7.2.3). Catalysed by phosphoglycerate kinase: CAP31_00920.
* L-Serine <=> Pyruvate. L-Serine <=> Pyruvate + Ammonia (R00220, EC 4.3.1.19). Catalysed by threonine dehydratase: CAP31_01760.
* L-Serine <=> O-Phospho-L-serine. O-Phospho-L-serine + H2O <=> L-Serine + Orthophosphate (R00582, EC 3.1.3.3). Catalysed by phosphoserine phosphatase: CAP31_07870.
* O-Phospho-L-serine <=> 3-Phosphonooxypyruvate. O-Phospho-L-serine + 2-Oxoglutarate <=> 3-Phosphonooxypyruvate + L-Glutamate (R04173, EC 2.6.1.52). Catalysed by phosphoserine aminotransferase: CAP31_09930.
* L-Cystathionine <=> L-Homocysteine. L-Cystathionine + H2O <=> L-Homocysteine + Ammonia + Pyruvate (R01286, EC 4.4.1.13). Catalysed by cysteine-S-conjugate beta-lyase: CAP31_11745.
* L-Homocysteine <=> L-Methionine. 5-Methyltetrahydrofolate + L-Homocysteine <=> Tetrahydrofolate + L-Methionine (R00946, EC 2.1.1.13). Catalysed by 5-methyltetrahydrofolate--homocysteine methyltransferase: CAP31_13800.
* 2-(2'-Methylthio)ethylmalic acid <=> 3-(2'-Methylthio)ethylmalic acid (R08620, EC 4.2.1.170). Catalysed by 3-isopropylmalate/(R)-2-methylmalate dehydratase large subunit: CAP31_02930.
* 2-Oxo-5-methylthiopentanoic acid <=> Homomethionine. 2-Oxo-5-methylthiopentanoic acid + L-Amino acid <=> Homomethionine + 2-Oxo acid (R08622, EC 2.6.1.-). Catalysed by branched-chain amino acid aminotransferase: CAP31_04910.
* L-Homocysteine <=> L-Methionine. 5-Methyltetrahydropteroyltri-L-glutamate + L-Homocysteine <=> Tetrahydropteroyltri-L-glutamate + L-Methionine (R04405, EC 2.1.1.14). Catalysed by 5-methyltetrahydropteroyltriglutamate--homocysteine methyltransferase: CAP31_05610.
* 2-Phospho-D-glycerate <=> Phosphoenolpyruvate. 2-Phospho-D-glycerate <=> Phosphoenolpyruvate + H2O (R00658, EC 4.2.1.11). Catalysed by enolase 1/2/3: CAP31_11695.
* 2-Phospho-D-glycerate <=> 3-Phospho-D-glycerate (R01518, EC 5.4.2.12). Catalysed by 2,3-bisphosphoglycerate-independent phosphoglycerate mutase: CAP31_10985.
* Ammonia <=> L-Glutamine. L-Glutamine + H2O <=> L-Glutamate + Ammonia (R00256, EC 6.3.5.5). Catalysed by carbamoyl-phosphate synthase large subunit: carB; carbamoyl-phosphate synthase small subunit: CAP31_02745.
* L-Proline <=> (S)-1-Pyrroline-5-carboxylate. L-Proline + NAD+ <=> (S)-1-Pyrroline-5-carboxylate + NADH + H+ (R01248, EC 1.5.1.2). Catalysed by pyrroline-5-carboxylate reductase: CAP31_02435.
* L-Proline <=> (S)-1-Pyrroline-5-carboxylate. L-Proline + NADP+ <=> (S)-1-Pyrroline-5-carboxylate + NADPH + H+ (R01251, EC 1.5.1.2). Catalysed by pyrroline-5-carboxylate reductase: CAP31_02435.
* CDP-diacylglycerol <=> Phosphatidylserine. CDP-diacylglycerol + L-Serine <=> CMP + Phosphatidylserine (R01800, EC 2.7.8.8). Catalysed by CDP-diacylglycerol---serine O-phosphatidyltransferase: CAP31_11015.
* Phosphatidylserine <=> Phosphatidylethanolamine. Phosphatidylserine <=> Phosphatidylethanolamine + CO2 (R02055, EC 4.1.1.65). Catalysed by phosphatidylserine decarboxylase: CAP31_09945.
* Phosphatidate <=> CDP-diacylglycerol. CTP + Phosphatidate <=> Diphosphate + CDP-diacylglycerol (R01799, EC 2.7.7.41). Catalysed by phosphatidate cytidylyltransferase: CAP31_04580.
* Phosphatidate <=> 1-Acyl-sn-glycerol 3-phosphate. Phosphatidate + CoA <=> 1-Acyl-sn-glycerol 3-phosphate + Acyl-CoA (R02241, EC 2.3.1.51). Catalysed by 1-acyl-sn-glycerol-3-phosphate acyltransferase: CAP31_01440, CAP31_12290.
* 1,2-Diacyl-sn-glycerol <=> Phosphatidate. ATP + 1,2-Diacyl-sn-glycerol <=> ADP + Phosphatidate (R02240, EC 2.7.1.107). Catalysed by diacylglycerol kinase (ATP): CAP31_00330.
* ADP <=> ATP. ATP + NDP <=> ADP + Nucleoside triphosphate (R00331, EC 2.7.4.6). Catalysed by nucleoside-diphosphate kinase: CAP31_10185.
* L-Glutamate 5-semialdehyde <=> L-Glutamyl 5-phosphate. L-Glutamate 5-semialdehyde + Orthophosphate + NADP+ <=> L-Glutamyl 5-phosphate + NADPH + H+ (R03313, EC 1.2.1.41). Catalysed by glutamate-5-semialdehyde dehydrogenase: CAP31_02480.
* N-Acetyl-L-glutamate 5-semialdehyde <=> N-Acetyl-L-glutamate 5-phosphate. N-Acetyl-L-glutamate 5-semialdehyde + Orthophosphate + NADP+ <=> N-Acetyl-L-glutamate 5-phosphate + NADPH + H+ (R03443, EC 1.2.1.38). Catalysed by N-acetyl-gamma-glutamyl-phosphate reductase: CAP31_13640.
* S-Adenosylmethioninamine + Putrescine <=> Spermidine. S-Adenosylmethioninamine + Putrescine <=> 5'-Methylthioadenosine + Spermidine (R01920, EC 2.5.1.16). Catalysed by spermidine synthase: CAP31_11615.
* sn-Glycerol 3-phosphate <=> Glycerone phosphate. sn-Glycerol 3-phosphate + NAD+ <=> Glycerone phosphate + NADH + H+ (R00842, EC 1.1.1.94). Catalysed by glycerol-3-phosphate dehydrogenase (NAD(P)+): CAP31_12595.
* sn-Glycerol 3-phosphate <=> Glycerone phosphate. sn-Glycerol 3-phosphate + NADP+ <=> Glycerone phosphate + NADPH + H+ (R00844, EC 1.1.1.94). Catalysed by glycerol-3-phosphate dehydrogenase (NAD(P)+): CAP31_12595.
* sn-Glycerol 3-phosphate <=> Glycerone phosphate. sn-Glycerol 3-phosphate + FAD <=> Glycerone phosphate + FADH2 (R00848, EC 1.1.5.3). Catalysed by glycerol-3-phosphate dehydrogenase subunit C: CAP31_09805.
* sn-Glycerol 3-phosphate <=> 1-Acyl-sn-glycerol 3-phosphate. Acyl phosphate + sn-Glycerol 3-phosphate <=> 1-Acyl-sn-glycerol 3-phosphate + Orthophosphate (R12241, EC 2.3.1.275). Catalysed by acyl phosphate:glycerol-3-phosphate acyltransferase: CAP31_04370.
* D-Ribulose 5-phosphate <=> D-Xylulose 5-phosphate (R01529, EC 5.1.3.1). Catalysed by ribulose-phosphate 3-epimerase: CAP31_02075.
* 2-Polyprenyl-6-methoxyphenol <=> 2-Polyprenyl-6-methoxy-1,4-benzoquinone. 2-Polyprenyl-6-methoxyphenol + Oxygen <=> 2-Polyprenyl-6-methoxy-1,4-benzoquinone + H2O (R08773, EC 1.14.13.-). Catalysed by 2-octaprenyl-6-methoxyphenol hydroxylase: CAP31_01990.
* 2-Polyprenyl-6-methoxy-1,4-benzoquinone <=> 2-Polyprenyl-3-methyl-6-methoxy-1,4-benzoquinone. 2-Polyprenyl-6-methoxy-1,4-benzoquinone + S-Adenosyl-L-methionine <=> 2-Polyprenyl-3-methyl-6-methoxy-1,4-benzoquinone + S-Adenosyl-L-homocysteine (R08774). Catalysed by demethylmenaquinone methyltransferase / 2-methoxy-6-polyprenyl-1,4-benzoquinol methylase: CAP31_11720.
* 2-Polyprenyl-3-methyl-6-methoxy-1,4-benzoquinone <=> 2-Polyprenyl-3-methyl-5-hydroxy-6-methoxy-1,4-benzoquinone. 2-Polyprenyl-3-methyl-6-methoxy-1,4-benzoquinone + Reduced acceptor + Oxygen <=> 2-Polyprenyl-3-methyl-5-hydroxy-6-methoxy-1,4-benzoquinone + Acceptor + H2O (R08775, EC 1.14.13.-). Catalysed by 3-demethoxyubiquinol 3-hydroxylase: CAP31_13670.
* D-Fructose 1,6-bisphosphate <=> Glycerone phosphate + D-Glyceraldehyde 3-phosphate (R01068, EC 4.1.2.13). Catalysed by fructose-bisphosphate aldolase, class I: CAP31_09565; fructose-bisphosphate aldolase, class II: CAP31_00910, CAP31_03175, CAP31_04690.
* D-Glyceraldehyde 3-phosphate <=> Glycerone phosphate (R01015, EC 5.3.1.1). Catalysed by triosephosphate isomerase (TIM): CAP31_02810.
* D-Glyceraldehyde 3-phosphate <=> 3-Phospho-D-glyceroyl phosphate. D-Glyceraldehyde 3-phosphate + Orthophosphate + NAD+ <=> 3-Phospho-D-glyceroyl phosphate + NADH + H+ (R01061, EC 1.2.1.12). Catalysed by glyceraldehyde 3-phosphate dehydrogenase (phosphorylating): CAP31_00925.
* D-Glyceraldehyde 3-phosphate + D-Fructose 6-phosphate <=> D-Erythrose 4-phosphate + D-Xylulose 5-phosphate. D-Fructose 6-phosphate + D-Glyceraldehyde 3-phosphate <=> D-Erythrose 4-phosphate + D-Xylulose 5-phosphate (R01067, EC 2.2.1.1). Catalysed by transketolase: CAP31_00930, CAP31_09560.
* D-Glyceraldehyde 3-phosphate + Sedoheptulose 7-phosphate <=> D-Xylulose 5-phosphate + D-Ribose 5-phosphate. Sedoheptulose 7-phosphate + D-Glyceraldehyde 3-phosphate <=> D-Ribose 5-phosphate + D-Xylulose 5-phosphate (R01641, EC 2.2.1.1). Catalysed by transketolase: CAP31_00930, CAP31_09560.
* D-Ribose 5-phosphate <=> 5-Phospho-alpha-D-ribose 1-diphosphate. ATP + D-Ribose 5-phosphate <=> AMP + 5-Phospho-alpha-D-ribose 1-diphosphate (R01049, EC 2.7.6.1). Catalysed by ribose-phosphate pyrophosphokinase: CAP31_12260.
* D-Ribose 5-phosphate <=> D-Ribulose 5-phosphate (R01056, EC 5.3.1.6). Catalysed by ribose 5-phosphate isomerase A: CAP31_01765.
* D-Glyceraldehyde 3-phosphate + Sedoheptulose 7-phosphate <=> D-Erythrose 4-phosphate + D-Fructose 6-phosphate. Sedoheptulose 7-phosphate + D-Glyceraldehyde 3-phosphate <=> D-Erythrose 4-phosphate + D-Fructose 6-phosphate (R08575, EC 2.2.1.2). Catalysed by transaldolase: CAP31_07855.
* D-Fructose 6-phosphate <=> D-Fructose 1,6-bisphosphate. D-Fructose 1,6-bisphosphate + H2O <=> D-Fructose 6-phosphate + Orthophosphate (R00762, EC 3.1.3.11). Catalysed by fructose-1,6-bisphosphatase I: CAP31_13970.
* 2-Oxoadipate <=> Glutaryl-CoA. 2-Oxoadipate + CoA + NAD+ <=> Glutaryl-CoA + CO2 + NADH + H+ (R01933, EC 1.2.1.-). Catalysed by dihydrolipoyl dehydrogenase: CAP31_06315, CAP31_12995; 2-oxoglutarate dehydrogenase E2 component (dihydrolipoamide succinyltransferase): CAP31_05755.
* Indole <=> L-Tryptophan. L-Serine + Indole <=> L-Tryptophan + H2O (R00674, EC 4.2.1.20). Catalysed by tryptophan synthase alpha chain: CAP31_02980; tryptophan synthase beta chain: CAP31_02975.
* Urea <=> Urea-1-carboxylate. ATP + Urea + HCO3- <=> ADP + Orthophosphate + Urea-1-carboxylate (R00774, EC 6.3.4.6). Catalysed by urea/guanidine carboxylase: CAP31_06610.
* Urea-1-carboxylate <=> CO2. Urea-1-carboxylate + H2O <=> 2 CO2 + 2 Ammonia (R00005, EC 3.5.1.54). Catalysed by allophanate hydrolase: CAP31_06615.
* L-Arginine <=> Agmatine. L-Arginine <=> Agmatine + CO2 (R00566, EC 4.1.1.19). Catalysed by arginine decarboxylase: CAP31_11425.
* Prephenate <=> 3-(4-Hydroxyphenyl)pyruvate. Prephenate + NAD+ <=> 3-(4-Hydroxyphenyl)pyruvate + CO2 + NADH + H+ (R01728, EC 1.3.1.12). Catalysed by prephenate dehydrogenase: CAP31_09910.
* Isocitrate <=> Oxalosuccinate. Isocitrate + NADP+ <=> Oxalosuccinate + NADPH + H+ (R01899, EC 1.1.1.42). Catalysed by isocitrate dehydrogenase: CAP31_10790.
* Oxalosuccinate <=> 2-Oxoglutarate. Oxalosuccinate <=> 2-Oxoglutarate + CO2 (R00268, EC 1.1.1.42). Catalysed by isocitrate dehydrogenase: CAP31_10790.
* (S)-Malate <=> Fumarate. (S)-Malate <=> Fumarate + H2O (R01082, EC 4.2.1.2). Catalysed by fumarate hydratase, class II: aspA (CAP31_09410).
* D-Glucose 1-phosphate <=> alpha-D-Glucose 6-phosphate (R00959, EC 5.4.2.2). Catalysed by phosphoglucomutase: CAP31_09975; phosphomannomutase / phosphoglucomutase: CAP31_10450.
* alpha-D-Glucose 6-phosphate <=> beta-D-Glucose 6-phosphate (R02739, EC 5.1.3.15, 5.3.1.9). Catalysed by glucose-6-phosphate 1-epimerase: CAP31_07625; glucose-6-phosphate isomerase: CAP31_05800, CAP31_10305.
* beta-D-Glucose 6-phosphate <=> D-Glucono-1,5-lactone 6-phosphate. beta-D-Glucose 6-phosphate + NADP+ <=> D-Glucono-1,5-lactone 6-phosphate + NADPH + H+ (R02736, EC 1.1.1.363, 1.1.1.49). Catalysed by glucose-6-phosphate 1-dehydrogenase: CAP31_03400.
* D-Glucono-1,5-lactone 6-phosphate <=> 6-Phospho-D-gluconate. D-Glucono-1,5-lactone 6-phosphate + H2O <=> 6-Phospho-D-gluconate (R02035, EC 3.1.1.31). Catalysed by 6-phosphogluconolactonase: CAP31_06265.
* 6-Phospho-D-gluconate <=> D-Ribulose 5-phosphate. 6-Phospho-D-gluconate + NADP+ <=> D-Ribulose 5-phosphate + CO2 + NADPH + H+ (R01528, EC 1.1.1.44). Catalysed by 6-phosphogluconate dehydrogenase: CAP31_03395.
* 6-Phospho-D-gluconate <=> D-Ribulose 5-phosphate. 6-Phospho-D-gluconate + NAD+ <=> D-Ribulose 5-phosphate + CO2 + NADH + H+ (R10221, EC 1.1.1.343). Catalysed by 6-phosphogluconate dehydrogenase: CAP31_03395.
* beta-D-Glucose 6-phosphate <=> D-Glucono-1,5-lactone 6-phosphate. beta-D-Glucose 6-phosphate + NAD+ <=> D-Glucono-1,5-lactone 6-phosphate + NADH + H+ (R10907, EC 1.1.1.363). Catalysed by glucose-6-phosphate 1-dehydrogenase: CAP31_03400.
* alpha-D-Glucose 6-phosphate <=> beta-D-Fructose 6-phosphate (R02740, EC 5.3.1.9). Catalysed by glucose-6-phosphate isomerase: CAP31_05800, CAP31_10305.
* alpha-D-Glucose 6-phosphate <=> D-Fructose 6-phosphate (R13199, EC 5.3.1.9). Catalysed by glucose-6-phosphate isomerase: CAP31_05800, CAP31_10305.
* D-Glucose 1-phosphate <=> D-Glucose 6-phosphate (R08639, EC 5.4.2.2). Catalysed by phosphoglucomutase: CAP31_09975; phosphomannomutase / phosphoglucomutase: CAP31_10450.
* D-Glucose 6-phosphate <=> D-Glucose. ATP + D-Glucose <=> ADP + D-Glucose 6-phosphate (R00299, EC 2.7.1.2). Catalysed by glucokinase: CAP31_10300.
* D-Glucose 6-phosphate <=> D-Fructose 6-phosphate (R00771, EC 5.3.1.9). Catalysed by glucose-6-phosphate isomerase: CAP31_05800, CAP31_10305.
* 1D-myo-Inositol 3-phosphate <=> myo-Inositol. 1D-myo-Inositol 3-phosphate + H2O <=> myo-Inositol + Orthophosphate (R01187, EC 3.1.3.25). Catalysed by myo-inositol-1(or 4)-monophosphatase: CAP31_00935, CAP31_08740.
* Starch <=> D-Glucose 1-phosphate. Starch + Orthophosphate <=> Amylose + D-Glucose 1-phosphate (R02111, EC 2.4.1.1). Catalysed by glycogen phosphorylase: CAP31_10000, CAP31_10270; 4-alpha-glucanotransferase: CAP31_06125, CAP31_10285.
* Starch <=> Maltose + Dextrin. Starch <=> Dextrin + Maltose (R02112, EC 3.2.1.1). Catalysed by maltose alpha-D-glucosyltransferase / alpha-amylase: CAP31_06100.
* Maltodextrin <=> Maltose. Maltodextrin + H2O <=> Maltose (R11262, EC 3.2.1.1). Catalysed by maltose alpha-D-glucosyltransferase / alpha-amylase: CAP31_06100.
* L-Homoserine <=> O-Succinyl-L-homoserine. Succinyl-CoA + L-Homoserine <=> CoA + O-Succinyl-L-homoserine (R01777, EC 2.3.1.46). Catalysed by homoserine O-acetyltransferase/O-succinyltransferase: CAP31_00590.
* Succinate <=> Succinyl-CoA. ATP + Succinate + CoA <=> ADP + Orthophosphate + Succinyl-CoA (R00405, EC 6.2.1.5). Catalysed by succinyl-CoA synthetase alpha subunit: CAP31_07565; succinyl-CoA synthetase beta subunit: CAP31_07570.
* Succinate <=> Fumarate. Quinone + Succinate <=> Hydroquinone + Fumarate (R02164, EC 1.3.5.1). Catalysed by succinate dehydrogenase flavoprotein subunit: CAP31_07890; succinate dehydrogenase iron-sulfur subunit: sdhB (CAP31_05735); succinate dehydrogenase cytochrome b subunit: CAP31_07900; succinate dehydrogenase membrane anchor subunit: CAP31_07895.
* L-Threonine <=> 2-Oxobutanoate. L-Threonine <=> 2-Oxobutanoate + Ammonia (R00996, EC 4.3.1.19). Catalysed by threonine dehydratase: CAP31_01760.
* Fe-coproporphyrin III <=> Coproporphyrin III. Fe-coproporphyrin III + 2 H+ <=> Coproporphyrin III + Fe2+ (R11329, EC 4.99.1.9). Catalysed by protoporphyrin/coproporphyrin ferrochelatase: CAP31_05355.
* Aminofructose 6-phosphate <=> Iminoerythrose 4-phosphate. Aminofructose 6-phosphate + D-Ribose 5-phosphate <=> Iminoerythrose 4-phosphate + Sedoheptulose 7-phosphate (R06590, EC 2.2.1.1). Catalysed by transketolase: CAP31_00930, CAP31_09560.
* AMP <=> ADP. ATP + AMP <=> 2 ADP (R00127, EC 2.7.4.3). Catalysed by adenylate kinase: CAP31_10560.
* IMP <=> 1-(5'-Phosphoribosyl)-5-formamido-4-imidazolecarboxamide. IMP + H2O <=> 1-(5'-Phosphoribosyl)-5-formamido-4-imidazolecarboxamide (R01127, EC 3.5.4.10). Catalysed by phosphoribosylaminoimidazolecarboxamide formyltransferase / IMP cyclohydrolase: CAP31_10615.
* IMP <=> Xanthosine 5'-phosphate. IMP + NAD+ + H2O <=> Xanthosine 5'-phosphate + NADH + H+ (R01130, EC 1.1.1.205). Catalysed by IMP dehydrogenase: CAP31_06525.
* Xanthosine 5'-phosphate <=> Xanthine. Xanthosine 5'-phosphate + Diphosphate <=> Xanthine + 5-Phospho-alpha-D-ribose 1-diphosphate (R02142, EC 2.4.2.8). Catalysed by hypoxanthine phosphoribosyltransferase: CAP31_08555.
* Xanthosine 5'-phosphate <=> Xanthosine. Xanthosine 5'-phosphate + H2O <=> Xanthosine + Orthophosphate (R02719, EC 3.1.3.5). Catalysed by 5'/3'-nucleotidase: CAP31_03345.
* Xanthosine <=> Xanthine. Xanthosine + Orthophosphate <=> Xanthine + alpha-D-Ribose 1-phosphate (R02297, EC 2.4.2.1). Catalysed by purine/pyrimidine-nucleoside phosphorylase: CAP31_03535.
* Sulfate <=> Adenylyl sulfate. ATP + Sulfate <=> Diphosphate + Adenylyl sulfate (R00529, EC 2.7.7.4). Catalysed by bifunctional enzyme CysN/CysC: CAP31_04450; sulfate adenylyltransferase subunit 1: CAP31_08865; sulfate adenylyltransferase subunit 2: CAP31_04445, CAP31_08870.
* Ethanol <=> Acetaldehyde. Ethanol + NADP+ <=> Acetaldehyde + NADPH + H+ (R00746, EC 1.1.1.2). Catalysed by alcohol/geraniol dehydrogenase (NADP+): CAP31_04095.
* Ethanol <=> Acetaldehyde. Ethanol + NAD+ <=> Acetaldehyde + NADH + H+ (R00754, EC 1.1.1.1). Catalysed by S-(hydroxymethyl)glutathione dehydrogenase / alcohol dehydrogenase: CAP31_01570.
* 5-Phosphoribosylamine <=> 5-Phospho-alpha-D-ribose 1-diphosphate. 5-Phosphoribosylamine + Diphosphate + L-Glutamate <=> L-Glutamine + 5-Phospho-alpha-D-ribose 1-diphosphate + H2O (R01072, EC 2.4.2.14). Catalysed by amidophosphoribosyltransferase: CAP31_03005.
* L-Leucine <=> 4-Methyl-2-oxopentanoate. L-Leucine + 2-Oxoglutarate <=> 4-Methyl-2-oxopentanoate + L-Glutamate (R01090, EC 2.6.1.42). Catalysed by branched-chain amino acid aminotransferase: CAP31_04910.
* beta-D-Glucose <=> beta-D-Glucose 6-phosphate. ATP + beta-D-Glucose <=> ADP + beta-D-Glucose 6-phosphate (R01600, EC 2.7.1.2). Catalysed by glucokinase: CAP31_10300.
* Apo-[acyl-carrier protein] <=> Acyl-carrier protein. CoA + Apo-[acyl-carrier protein] <=> Adenosine 3',5'-bisphosphate + Acyl-carrier protein (R01625, EC 2.7.8.7). Catalysed by holo-[acyl-carrier protein] synthase: CAP31_02685.
* alpha-D-Glucose <=> alpha-D-Glucose 6-phosphate. ATP + alpha-D-Glucose <=> ADP + alpha-D-Glucose 6-phosphate (R01786, EC 2.7.1.2). Catalysed by glucokinase: CAP31_10300.
* N-Acetylornithine <=> N-Acetyl-L-glutamate 5-semialdehyde. N-Acetylornithine + 2-Oxoglutarate <=> N-Acetyl-L-glutamate 5-semialdehyde + L-Glutamate (R02283, EC 2.6.1.11). Catalysed by acetylornithine/N-succinyldiaminopimelate aminotransferase: CAP31_03520.
* 5-Phosphoribosylamine <=> 5'-Phosphoribosylglycinamide. ATP + 5-Phosphoribosylamine + Glycine <=> ADP + Orthophosphate + 5'-Phosphoribosylglycinamide (R04144, EC 6.3.4.13). Catalysed by phosphoribosylamine---glycine ligase: CAP31_10610.
* 5'-Phosphoribosylglycinamide <=> 5'-Phosphoribosyl-N-formylglycinamide. 10-Formyltetrahydrofolate + 5'-Phosphoribosylglycinamide <=> Tetrahydrofolate + 5'-Phosphoribosyl-N-formylglycinamide (R04325, EC 2.1.2.2). Catalysed by phosphoribosylglycinamide formyltransferase 1: CAP31_00970.
* 5'-Phosphoribosyl-N-formylglycinamide <=> 2-(Formamido)-N1-(5'-phosphoribosyl)acetamidine. ATP + 5'-Phosphoribosyl-N-formylglycinamide + L-Glutamine + H2O <=> ADP + Orthophosphate + 2-(Formamido)-N1-(5'-phosphoribosyl)acetamidine + L-Glutamate (R04463, EC 6.3.5.3). Catalysed by phosphoribosylformylglycinamidine synthase: CAP31_06435.
* 2-(Formamido)-N1-(5'-phosphoribosyl)acetamidine <=> Aminoimidazole ribotide. ATP + 2-(Formamido)-N1-(5'-phosphoribosyl)acetamidine <=> ADP + Orthophosphate + Aminoimidazole ribotide (R04208, EC 6.3.3.1). Catalysed by phosphoribosylformylglycinamidine cyclo-ligase: CAP31_00275.
* Aminoimidazole ribotide <=> 5-Carboxyamino-1-(5-phospho-D-ribosyl)imidazole. ATP + Aminoimidazole ribotide + HCO3- <=> ADP + Orthophosphate + 5-Carboxyamino-1-(5-phospho-D-ribosyl)imidazole (R07404, EC 6.3.4.18). Catalysed by 5-(carboxyamino)imidazole ribonucleotide synthase: CAP31_00980.
* 5-Carboxyamino-1-(5-phospho-D-ribosyl)imidazole <=> 1-(5-Phospho-D-ribosyl)-5-amino-4-imidazolecarboxylate (R07405, EC 5.4.99.18). Catalysed by 5-(carboxyamino)imidazole ribonucleotide mutase: CAP31_00985.
* 1-(5-Phospho-D-ribosyl)-5-amino-4-imidazolecarboxylate <=> 1-(5'-Phosphoribosyl)-5-amino-4-(N-succinocarboxamide)-imidazole. ATP + 1-(5-Phospho-D-ribosyl)-5-amino-4-imidazolecarboxylate + L-Aspartate <=> ADP + Orthophosphate + 1-(5'-Phosphoribosyl)-5-amino-4-(N-succinocarboxamide)-imidazole (R04591, EC 6.3.2.6). Catalysed by phosphoribosylaminoimidazole-succinocarboxamide synthase: CAP31_00285.
* 1-(5'-Phosphoribosyl)-5-amino-4-(N-succinocarboxamide)-imidazole <=> 1-(5'-Phosphoribosyl)-5-amino-4-imidazolecarboxamide. 1-(5'-Phosphoribosyl)-5-amino-4-(N-succinocarboxamide)-imidazole <=> Fumarate + 1-(5'-Phosphoribosyl)-5-amino-4-imidazolecarboxamide (R04559, EC 4.3.2.2). Catalysed by adenylosuccinate lyase: CAP31_10095.
* 1-(5'-Phosphoribosyl)-5-amino-4-imidazolecarboxamide <=> 1-(5'-Phosphoribosyl)-5-formamido-4-imidazolecarboxamide. 10-Formyltetrahydrofolate + 1-(5'-Phosphoribosyl)-5-amino-4-imidazolecarboxamide <=> Tetrahydrofolate + 1-(5'-Phosphoribosyl)-5-formamido-4-imidazolecarboxamide (R04560, EC 2.1.2.3). Catalysed by phosphoribosylaminoimidazolecarboxamide formyltransferase / IMP cyclohydrolase: CAP31_10615.
* 2-Octaprenyl-6-methoxy-1,4-benzoquinone <=> 2-Octaprenyl-3-methyl-6-methoxy-1,4-benzoquinone. 2-Octaprenyl-6-methoxy-1,4-benzoquinone + S-Adenosyl-L-methionine <=> 2-Octaprenyl-3-methyl-6-methoxy-1,4-benzoquinone + S-Adenosyl-L-homocysteine (R04990). Catalysed by demethylmenaquinone methyltransferase / 2-methoxy-6-polyprenyl-1,4-benzoquinol methylase: CAP31_11720.
* 2-Octaprenyl-3-methyl-5-hydroxy-6-methoxy-1,4-benzoquinone <=> Ubiquinone-8. 2-Octaprenyl-3-methyl-5-hydroxy-6-methoxy-1,4-benzoquinone + S-Adenosyl-L-methionine <=> Ubiquinone-8 + S-Adenosyl-L-homocysteine (R05614, EC 2.1.1.64). Catalysed by 2-polyprenyl-6-hydroxyphenyl methylase / 3-demethylubiquinone-9 3-methyltransferase: CAP31_05660.
* UDP-glucose <=> D-Glucose 1-phosphate. UTP + D-Glucose 1-phosphate <=> Diphosphate + UDP-glucose (R00289, EC 2.7.7.9). Catalysed by UTP--glucose-1-phosphate uridylyltransferase: CAP31_11675.
* D-Fructose <=> D-Fructose 6-phosphate. ATP + D-Fructose <=> ADP + D-Fructose 6-phosphate (R00760, EC 2.7.1.4). Catalysed by fructokinase: CAP31_09840.
* Prephytoene diphosphate <=> all-trans-Phytoene + Diphosphate (R07270, EC 2.5.1.32). Catalysed by 15-cis-phytoene synthase: CAP31_08145.
* Enzyme N6-(dihydrolipoyl)lysine + NAD+ <=> Enzyme N6-(lipoyl)lysine + NADH + H+ (R07618, EC 1.8.1.4). Catalysed by dihydrolipoyl dehydrogenase: CAP31_06315, CAP31_12995.

Other genes on the map:
* CAP31_08015: phosphate acyltransferase [K03621; EC 2.3.1.274]

This pathway is Biosynthesis of secondary metabolites - Sulfuriferula sp. AH1.
KEGG pathway sulf01110

Modules complete in this genome:
* Valine/isoleucine biosynthesis, pyruvate => valine / 2-oxobutanoate => isoleucine (M00019)
* Shikimate pathway, phosphoenolpyruvate + erythrose-4P => chorismate (M00022)
* Tryptophan biosynthesis, chorismate => tryptophan (M00023)
* Histidine biosynthesis, PRPP => histidine (M00026)
* Ubiquinone biosynthesis, prokaryotes, chorismate (+ polyprenyl-PP) => ubiquinol (M00117)
* Threonine biosynthesis, aspartate => homoserine => threonine (M00018)
* Trehalose biosynthesis, D-glucose-1P => trehalose (M00565)
* Leucine biosynthesis, 2-oxoisovalerate => 2-oxoisocaproate (M00432)
* dTDP-L-Rha biosynthesis, Glc-1P => dTDP-L-Rha (M00793)

Related pathways:
* Glycolysis / Gluconeogenesis; Citrate cycle (TCA cycle); Pentose phosphate pathway; Ubiquinone and other terpenoid-quinone biosynthesis; Arginine biosynthesis; Purine metabolism; Alanine, aspartate and glutamate metabolism; Glycine, serine and threonine metabolism; Monobactam biosynthesis; Cysteine and methionine metabolism; Valine, leucine and isoleucine degradation; Valine, leucine and isoleucine biosynthesis; Lysine biosynthesis; Carbapenem biosynthesis; Histidine metabolism; Tryptophan metabolism; Phenylalanine, tyrosine and tryptophan biosynthesis; Novobiocin biosynthesis; Phosphonate and phosphinate metabolism; Cyanoamino acid metabolism; Starch and sucrose metabolism; Streptomycin biosynthesis; Polyketide sugar unit biosynthesis; Acarbose and validamycin biosynthesis; Glycerophospholipid metabolism; Glyoxylate and dicarboxylate metabolism; Butanoate metabolism; Riboflavin metabolism; Pantothenate and CoA biosynthesis; Porphyrin metabolism; Terpenoid backbone biosynthesis; Carotenoid biosynthesis; Biosynthesis of various plant secondary metabolites
